Cardiolipin Biosynthesis CL(i-12:0/a-13:0/i-24:0/i-15:0) (SMP0049758, PW050666)

Organism: Homo sapiens
Category: Disease

Summary:
Cardiolipin (CL) is an important component of the inner mitochondrial membrane where it constitutes about 20% of the total lipid composition. It is essential for the optimal function of numerous enzymes that are involved in mitochondrial energy metabolism. (Wikipedia) Cardiolipin biosynthesis occurs mainly in the mitochondria, but there also exists an alternative synthesis route for CDP-diacylglycerol that takes place in the endoplasmic reticulum. This second route may supplement this pathway. All membrane-localized enzymes are coloured dark green in the image. First, dihydroxyacetone phosphate (or glycerone phosphate) from glycolysis is used by the cytosolic enzyme glycerol-3-phosphate dehydrogenase [NAD(+)] to synthesize sn-glycerol 3-phosphate. Second, the mitochondrial outer membrane enzyme glycerol-3-phosphate acyltransferase esterifies an acyl-group to the sn-1 position of sn-glycerol 3-phosphate to form 1-acyl-sn-glycerol 3-phosphate (lysophosphatidic acid or LPA). Third, the enzyme 1-acyl-sn-glycerol-3-phosphate acyltransferase converts LPA into phosphatidic acid (PA or 1,2-diacyl-sn-glycerol 3-phosphate) by esterifying an acyl-group to the sn-2 position of the glycerol backbone. PA is then transferred to the inner mitochondrial membrane to continue cardiolipin synthesis. Fourth, magnesium-dependent phosphatidate cytidylyltransferase catalyzes the conversion of PA into CDP-diacylglycerol. Fifth, CDP-diacylglycerol--glycerol-3-phosphate 3-phosphatidyltransferase synthesizes phosphatidylglycerophosphate (PGP). Sixth, phosphatidylglycerophosphatase and protein-tyrosine phosphatase dephosphorylates PGP to form phosphatidylglycerol (PG). Last, cardiolipin synthase catalyzes the synthesis of cardiolipin by transferring a phosphatidyl group from a second CDP-diacylglycerol to PG. It requires a divalent metal cation cofactor. Newly synthesized cardiolipins undergo remodeling, a process carried out by the enzyme tafazzin. A mutated tafazzin gene disrupts this post-synthetic remodeling and causes Barth syndrome (BTHS), an X-linked human disease (PMID: 16973164). BTHS patients seem to lack acyl specificity and consequently, many potential cardiolipin species can exist (PMID: 16226238).

Steps:
1. NADH + Dihydroxyacetone phosphate + Hydrogen Ion => NAD + Glycerol 3-phosphate; catalysed by Glycerol-3-phosphate dehydrogenase [NAD(+)], cytoplasmic (GPD1)
2. Isododecanoyl-CoA + Glycerol 3-phosphate => Coenzyme A + LPA(i-12:0/0:0); catalysed by Glycerol-3-phosphate acyltransferase 1, mitochondrial (GPAM)
3. LPA(i-12:0/0:0) + Anteisotridecanoyl-CoA => Coenzyme A + PA(i-12:0/a-13:0); catalysed by 1-acyl-sn-glycerol-3-phosphate acyltransferase epsilon (AGPAT5)
4. Cytidine triphosphate + PA(i-12:0/a-13:0) => CDP-DG(i-12:0/a-13:0) + Pyrophosphate; catalysed by Phosphatidate cytidylyltransferase 2 (CDS2); EC 2.7.7.41
5. CDP-DG(i-12:0/a-13:0) + Glycerol 3-phosphate => Cytidine monophosphate + PGP(i-12:0/a-13:0); catalysed by CDP-diacylglycerol--glycerol-3-phosphate 3-phosphatidyltransferase, mitochondrial (PGS1); EC 2.7.8.5
6. Water + PGP(i-12:0/a-13:0) => PG(i-12:0/a-13:0) + Phosphate; catalysed by Phosphatidylglycerophosphatase and protein-tyrosine phosphatase 1 (PTPMT1)
7. PG(i-12:0/a-13:0) + CDP-DG(i-24:0/i-15:0) => Cytidine monophosphate + CL(i-12:0/a-13:0/i-24:0/i-15:0); catalysed by Cardiolipin synthase (CRLS1)

Linked pathways:
Glycolysis via Dihydroxyacetone phosphate

Proteins:
Phosphatidate cytidylyltransferase 2 (CDS2, O95674); Cardiolipin synthase (CRLS1, Q9UJA2); CDP-diacylglycerol--glycerol-3-phosphate 3-phosphatidyltransferase, mitochondrial (PGS1, Q32NB8); Glycerol-3-phosphate acyltransferase 1, mitochondrial (GPAM, Q9HCL2); Glycerol-3-phosphate dehydrogenase [NAD(+)], cytoplasmic (GPD1, P21695); Phosphatidylglycerophosphatase and protein-tyrosine phosphatase 1 (PTPMT1, Q8WUK0); 1-acyl-sn-glycerol-3-phosphate acyltransferase epsilon (AGPAT5, Q9NUQ2)

Metabolites:
Anteisotridecanoyl-CoA; CDP-DG(i-12:0/a-13:0); CDP-DG(i-24:0/i-15:0); CL(i-12:0/a-13:0/i-24:0/i-15:0); Coenzyme A; Cytidine monophosphate; Cytidine triphosphate; Dihydroxyacetone phosphate; Glycerol 3-phosphate; Hydrogen Ion; Isododecanoyl-CoA; LPA(i-12:0/0:0); NAD; NADH; PA(i-12:0/a-13:0); PG(i-12:0/a-13:0); PGP(i-12:0/a-13:0); Phosphate; Pyrophosphate; Water

References:
PMID 16678169, PMID 21173190, PMID 22409430, PMID 18238778, PMID 16460752, PMID 24549054, PMID 7772607, PMID 14702039, PMID 17974005